bin34_IDBA_re-assembly_contigs.fa_assembly.RAST.mdl (vicru93/Community-scale-metabolic-modelling-in-AD): Glycolysis / Gluconeogenesis
Organism: an organism or community that the file does not name
17 reactions and 47 genes.
The model file names no subsystems; reactions are grouped by the subsystem or pathway that their identifiers have in BiGG, VMH, KEGG or MetaCyc, so a group may be only a fragment of its pathway.

- Oxaloacetate + GTP -> CO2 + GDP + Phosphoenolpyruvate in the cytosol. GTP:oxaloacetate carboxy-lyase (adding GTP;phosphoenolpyruvate-forming) (EC 4.1.1.32), encoded by bin34_IDBA_re-assembly_contigs.fa_assembly.RAST.CDS.1302_mRNA and bin34_IDBA_re-assembly_contigs.fa_assembly.RAST.CDS.1302.
- ADP + Phosphoenolpyruvate + H+ -> ATP + Pyruvate in the cytosol. ATP:pyruvate 2-O-phosphotransferase (EC 2.7.1.40), encoded by bin34_IDBA_re-assembly_contigs.fa_assembly.RAST.CDS.233 and bin34_IDBA_re-assembly_contigs.fa_assembly.RAST.CDS.233_mRNA.
- Pyruvate + TPP + H+ -> CO2 + 2-Hydroxyethyl-ThPP in the cytosol. pyruvate:thiamin diphosphate acetaldehydetransferase (decarboxylating) (EC 1.2.4.1, 4.1.1.1, 2.2.1.6), encoded by (bin34_IDBA_re-assembly_contigs.fa_assembly.RAST.CDS.1262_mRNA and bin34_IDBA_re-assembly_contigs.fa_assembly.RAST.CDS.1262) or (bin34_IDBA_re-assembly_contigs.fa_assembly.RAST.CDS.1728 and bin34_IDBA_re-assembly_contigs.fa_assembly.RAST.CDS.1728_mRNA).
- Lipoamide + 2-Hydroxyethyl-ThPP -> TPP + S-Acetyldihydrolipoamide in the cytosol. 2-(alpha-Hydroxyethyl)thiamine diphosphate:lipoamide (EC 1.2.4.1), encoded by bin34_IDBA_re-assembly_contigs.fa_assembly.RAST.CDS.1262_mRNA and bin34_IDBA_re-assembly_contigs.fa_assembly.RAST.CDS.1262.
- CoA + Pyruvate + 2 Oxidizedferredoxin -> CO2 + Acetyl-CoA + H+ + 2 Reducedferredoxin in the cytosol. pyruvate:ferredoxin 2-oxidoreductase (CoA-acetylating) (EC 1.2.7.-, 1.2.7.1), encoded by bin34_IDBA_re-assembly_contigs.fa_assembly.RAST.CDS.784_mRNA and bin34_IDBA_re-assembly_contigs.fa_assembly.RAST.CDS.785 and bin34_IDBA_re-assembly_contigs.fa_assembly.RAST.CDS.784 and bin34_IDBA_re-assembly_contigs.fa_assembly.RAST.CDS.783_mRNA and bin34_IDBA_re-assembly_contigs.fa_assembly.RAST.CDS.783.
- 2-Phospho-D-glycerate <-> H2O + Phosphoenolpyruvate in the cytosol. 2-phospho-D-glycerate hydro-lyase (phosphoenolpyruvate-forming) (EC 4.2.1.11), encoded by bin34_IDBA_re-assembly_contigs.fa_assembly.RAST.CDS.1103_mRNA and bin34_IDBA_re-assembly_contigs.fa_assembly.RAST.CDS.1103.
- NAD + Ethanol <-> NADH + H+ + Acetaldehyde in the cytosol. Ethanol:NAD+ oxidoreductase (EC 1.1.1.71, 1.1.1.1), encoded by bin34_IDBA_re-assembly_contigs.fa_assembly.RAST.CDS.635 and bin34_IDBA_re-assembly_contigs.fa_assembly.RAST.CDS.298 and bin34_IDBA_re-assembly_contigs.fa_assembly.RAST.CDS.298_mRNA and bin34_IDBA_re-assembly_contigs.fa_assembly.RAST.CDS.1462_mRNA and bin34_IDBA_re-assembly_contigs.fa_assembly.RAST.CDS.1462.
- H2O + NAD + Acetaldehyde -> NADH + Acetate + 2 H+ in the cytosol. Acetaldehyde:NAD+ oxidoreductase (EC 1.2.1.3, 1.2.1.5), encoded by bin34_IDBA_re-assembly_contigs.fa_assembly.RAST.CDS.2063_mRNA and bin34_IDBA_re-assembly_contigs.fa_assembly.RAST.CDS.309_mRNA and bin34_IDBA_re-assembly_contigs.fa_assembly.RAST.CDS.2063 and bin34_IDBA_re-assembly_contigs.fa_assembly.RAST.CDS.1463_mRNA and bin34_IDBA_re-assembly_contigs.fa_assembly.RAST.CDS.1901 and bin34_IDBA_re-assembly_contigs.fa_assembly.RAST.CDS.31 and bin34_IDBA_re-assembly_contigs.fa_assembly.RAST.CDS.309 and bin34_IDBA_re-assembly_contigs.fa_assembly.RAST.CDS.31_mRNA and bin34_IDBA_re-assembly_contigs.fa_assembly.RAST.CDS.1463 and bin34_IDBA_re-assembly_contigs.fa_assembly.RAST.CDS.1901_mRNA.
- Glucose-1-phosphate <-> D-glucose-6-phosphate in the cytosol. alpha-D-Glucose 1-phosphate 1,6-phosphomutase (EC 5.4.2.2, 5.4.2.5), encoded by bin34_IDBA_re-assembly_contigs.fa_assembly.RAST.CDS.743 and bin34_IDBA_re-assembly_contigs.fa_assembly.RAST.CDS.2100_mRNA and bin34_IDBA_re-assembly_contigs.fa_assembly.RAST.CDS.743_mRNA and bin34_IDBA_re-assembly_contigs.fa_assembly.RAST.CDS.2100.
- NAD + Dihydrolipoamide <-> NADH + H+ + Lipoamide in the cytosol. Dihydrolipoamide:NAD+ oxidoreductase (EC 1.8.1.4), encoded by bin34_IDBA_re-assembly_contigs.fa_assembly.RAST.CDS.1830_mRNA and bin34_IDBA_re-assembly_contigs.fa_assembly.RAST.CDS.1830.
- ATP + ALPHA-D-GLUCOSE <-> ADP + H+ + 6-O-phosphonato-alpha-D-glucopyranose in the cytosol. ATP:alpha-D-glucose 6-phosphotransferase (EC 2.7.1.1, 2.7.1.2), encoded by bin34_IDBA_re-assembly_contigs.fa_assembly.RAST.CDS.1214 and bin34_IDBA_re-assembly_contigs.fa_assembly.RAST.CDS.1214_mRNA.
- Glucose-1-phosphate <-> 6-O-phosphonato-alpha-D-glucopyranose in the cytosol. phosphoglucose mutase (EC 5.4.2.2), encoded by bin34_IDBA_re-assembly_contigs.fa_assembly.RAST.CDS.743 and bin34_IDBA_re-assembly_contigs.fa_assembly.RAST.CDS.2100_mRNA and bin34_IDBA_re-assembly_contigs.fa_assembly.RAST.CDS.743_mRNA and bin34_IDBA_re-assembly_contigs.fa_assembly.RAST.CDS.2100.
- NAD + Phosphate + Glyceraldehyde3-phosphate <-> NADH + H+ + 1,3-Bisphospho-D-glycerate in the cytosol. D-Glyceraldehyde-3-phosphate:NAD+ oxidoreductase(phosphorylating) (EC 1.2.1.12, 1.2.1.59), encoded by bin34_IDBA_re-assembly_contigs.fa_assembly.RAST.CDS.4 and bin34_IDBA_re-assembly_contigs.fa_assembly.RAST.CDS.4_mRNA.
- ATP + 3-Phosphoglycerate <-> ADP + 1,3-Bisphospho-D-glycerate in the cytosol. ATP:3-phospho-D-glycerate 1-phosphotransferase (EC 2.7.2.3), encoded by bin34_IDBA_re-assembly_contigs.fa_assembly.RAST.CDS.3_mRNA and bin34_IDBA_re-assembly_contigs.fa_assembly.RAST.CDS.3.
- H2O + 1,3-Bisphospho-D-glycerate -> Phosphate + H+ + 3-Phosphoglycerate in the cytosol. 3-Phospho-D-glyceroyl phosphate phosphohydrolase (EC 3.6.1.7), encoded by bin34_IDBA_re-assembly_contigs.fa_assembly.RAST.CDS.767_mRNA and bin34_IDBA_re-assembly_contigs.fa_assembly.RAST.CDS.767.
- NADPH + H+ + 1,3-Bisphospho-D-glycerate -> NADP + Phosphate + Glyceraldehyde3-phosphate in the cytosol. D-Glyceraldehyde-3-phosphate:NADP+ oxidoreductase(phosphorylating) (EC 1.2.1.13, 1.2.1.59), encoded by bin34_IDBA_re-assembly_contigs.fa_assembly.RAST.CDS.2089.
- Glyceraldehyde3-phosphate <-> Glycerone-phosphate in the cytosol. D-glyceraldehyde-3-phosphate aldose-ketose-isomerase (EC 5.3.1.1), encoded by bin34_IDBA_re-assembly_contigs.fa_assembly.RAST.CDS.2 and bin34_IDBA_re-assembly_contigs.fa_assembly.RAST.CDS.2_mRNA.